Model Exported from COBRA Toolbox (hongzhonglu/yeast_GEM_multi_omics_analysis): genome-scale metabolic model of Saccharomyces cerevisiae S288C
File BY4741_Unstressed_1784042189_BY49.xml in the GitHub repository hongzhonglu/yeast_GEM_multi_omics_analysis.

The model has 2323 reactions, 2123 metabolites and 690 genes. Metabolites by compartment: cytoplasm 2123.

Subsystems (reactions, genes):
- Exchange reaction: 273, 0
- SLIME reaction: 188, 0
- Transport [c, e]: 186, 76
- Glycerolipid metabolism: 110, 22
- Transport [c, m]: 104, 19
- Glycerophospholipid metabolism: 90, 13
- Inositol phosphate metabolism: 78, 10
- Transport [erm, lp]: 78, 0
- Transport [c, erm]: 72, 3
- Purine metabolism: 61, 39
- Transport [c, n]: 49, 0
- Transport [ce, erm]: 44, 0
- Transport [er, g]: 40, 0
- Transport [erm, vm]: 40, 0
- Pyrimidine metabolism: 35, 21
- Transport [c, lp]: 34, 0
- Transport [erm, gm]: 33, 2
- Transport [c, v]: 31, 3
- Transport [c, ce]: 31, 8
- Glycolysis / gluconeogenesis: 30, 40
- Transport [erm, mm]: 30, 0
- Biosynthesis of unsaturated fatty acids: 29, 7
- Glycine, serine and threonine metabolism: 28, 23
- Transport [c, er]: 27, 3
- Transport [c, p]: 26, 0
- tRNA metabolism: 23, 24
- Fatty acid ester pathway: 21, 22
- Cysteine and methionine metabolism: 20, 24
- Valine, leucine and isoleucine metabolism: 20, 10
- Terpenoid backbone biosynthesis: 20, 10
- Fatty acid biosynthesis: 18, 10
- Steroid biosynthesis: 18, 14
- Arginine and proline metabolism: 18, 12
- Phenylalanine, tyrosine and tryptophan biosynthesis: 17, 13
- Citrate cycle (TCA cycle): 16, 22
- Pentose phosphate pathway: 14, 18
- Transport [c, mm]: 14, 0
- Complex alcohol metabolism: 13, 12
- Transport [c, g]: 13, 1
- Transport [c, vm]: 13, 0
- Riboflavin metabolism: 12, 13
- Sulfur metabolism: 12, 11
- Alanine, aspartate and glutamate metabolism: 12, 13
- Porphyrin and chlorophyll metabolism: 12, 21
- Oxidative phosphorylation: 12, 55
- Tryptophan metabolism: 11, 11
- Histidine metabolism: 10, 7
- Folate biosynthesis: 10, 9
- Thiamine metabolism: 10, 6
- Dipeptidases: 10, 2
- Pantothenate and coa biosynthesis: 9, 10
- Tyrosine metabolism: 9, 5
- N-glycan biosynthesis: 9, 18
- Nicotinate and nicotinamide metabolism: 9, 9
- Growth: 9, 0
- Starch and sucrose metabolism: 8, 20
- Arginine biosynthesis: 8, 7
- Transport [erm, n]: 8, 0
- Transport [vm, gm]: 8, 0
- Transport [vm, ce]: 8, 0
- Lysine metabolism: 7, 10
- Glyoxylate and dicarboxylate metabolism: 7, 3
- Pyruvate metabolism: 6, 9
- Sphingolipid metabolism: 6, 3
- Fructose and mannose metabolism: 6, 5
- Alternate carbon metabolism: 6, 2
- Nitrogen metabolism: 6, 2
- Transport [c, gm]: 6, 0
- Amino sugar and nucleotide sugar metabolism: 5, 4
- Galactose metabolism: 5, 2
- Transport [p, m]: 5, 0
- Butanoate metabolism: 4, 5
- Ubiquinone and other terpenoid-quinone biosynthesis: 4, 1
- Phosphatidylinositol signaling system: 4, 1
- Beta-alanine metabolism: 4, 3
- Glutathione metabolism: 4, 11
- Sphingoglycolipid metabolism: 4, 2
- Transport [erm, er]: 4, 0
- Transport [m, mm]: 4, 1
- One carbon pool by folate: 3, 3
- Phenylalanine metabolism: 3, 5
- Pentose and glucuronate interconversions: 3, 0
- Vitamin b6 metabolism: 2, 1
- Biotin metabolism: 2, 1
- Fatty acid degradation: 2, 1
- C5-branched dibasic acid metabolism: 2, 0
- Superoxide metabolism: 2, 2
- Taurine and hypotaurine metabolism: 2, 0
- Carnitine metabolism: 1, 2
- Glycosylphosphatidylinositol (gpi)-anchor biosynthesis: 1, 1
- Propanoate metabolism: 1, 0
- Cellular response to anaerobic conditions: 1, 1

Biomass reaction biomass pseudoreaction: 55.3 ATP + 55.3 H2O + lipid + protein + carbohydrate + RNA + DNA + cofactor + ion => 55.3 ADP + biomass + 55.3 H+ + 55.3 phosphate